N-glycan metabolism in Homo sapiens
Subsystem of blankName (saracardoso/Metabolic_Models), a genome-scale metabolic model of Homo sapiens. It holds 84 reactions and 69 genes.

- dolichyl-phosphate-D-mannose + G00006 => dolichyl-phosphate + G10595 + H+ in the endoplasmic reticulum. MAR07274 (EC 2.4.1.258), encoded by ALG3.
- dolichyl-phosphate + H2O => dolichol + Pi in the endoplasmic reticulum. MAR07261 (EC 2.4.1.256), encoded by ALG10.
- dolichol [endoplasmic reticulum] => dolichol [cytosol]. Dolichol Diffusion, Human (Uterus) (EC 3.6.1.43), no gene assigned. Closed in the default model.
- CTP + dolichol => CDP + dolichyl-phosphate + H+ in the cytosol. MAR07263 (EC 2.7.1.108), encoded by DOLK.
- dolichyl-phosphate + UDP-N-acetylglucosamine => N-acetyl-D-glucosaminyldiphosphodolichol + UMP in the cytosol. MAR07264 (EC 2.7.8.15), encoded by DPAGT1.
- N-acetyl-D-glucosaminyldiphosphodolichol + UDP-N-acetylglucosamine => H+ + N,N-chitobiosyldiphosphodolichol + UDP in the cytosol. MAR07265 (EC 2.4.1.141), encoded by ALG13 or ALG14.
- GDP-mannose + N,N-chitobiosyldiphosphodolichol => beta-D-mannosyldiacetylchitobiosyldiphosphodolichol + GDP + H+ in the cytosol. MAR07266 (EC 2.4.1.142), encoded by ALG1.
- beta-D-mannosyldiacetylchitobiosyldiphosphodolichol + GDP-mannose => alpha-D-mannosyl-beta-D-mannosyl-diacetylchitobiosyldiphosphodolichol + GDP + H+ in the cytosol. MAR07267 (EC 2.4.1.132), encoded by ALG2.
- alpha-D-mannosyl-beta-D-mannosyl-diacetylchitobiosyldiphosphodolichol + GDP-mannose => G00005 + GDP + H+ in the cytosol. MAR07268 (EC 2.4.1.257), encoded by ALG2.
- G00005 + GDP-mannose => G10526 + GDP + H+ in the cytosol. MAR07269 (EC 2.4.1.131), encoded by ALG11.
- G10526 + GDP-mannose => G00006 + GDP + H+ in the cytosol. MAR07270 (EC 2.4.1.131), encoded by ALG11.
- dolichyl-phosphate + GDP-mannose => dolichyl-phosphate-D-mannose + GDP in the cytosol. MAR07271 (EC 2.4.1.83), encoded by (DPM1 and DPM2 and DPM3) or ALG12.
- dolichyl-phosphate + UDP-glucose => UDP + dolichyl-D-glucosyl-phosphate in the cytosol. UDPglucose:Dolichyl-Phosphate Beta-D-Glucosyltransferase (Liver) (EC 2.4.1.117), encoded by ALG5. PMID 8280060.
- dolichyl-D-glucosyl-phosphate [cytosol] => dolichyl-D-glucosyl-phosphate [endoplasmic reticulum]. Dolichyl Beta-D-Glucosyl Phosphate Flippase (Liver), no gene assigned. PMID 12137737.
- dolichyl-D-glucosyl-phosphate + G00007 => dolichyl-phosphate + G10598 + H+ in the endoplasmic reticulum. MAR07279 (EC 2.4.1.267), encoded by ALG6.
- dolichyl-phosphate + UDP-glucose => dolichyl-D-glucosyl-phosphate + UDP in the endoplasmic reticulum. MAR07278 (EC 2.4.1.117), encoded by ALG5.
- dolichyl-D-glucosyl-phosphate + G10598 => dolichyl-phosphate + G10599 + H+ in the endoplasmic reticulum. MAR07280 (EC 2.4.1.265), encoded by ALG8.
- dolichyl-D-glucosyl-phosphate + G10599 => (Glc)3 (GlcNAc)2 (Man)9 (PP-Dol)1 + dolichyl-phosphate + H+ in the endoplasmic reticulum. MAR07281 (EC 2.4.1.256), encoded by ALG10 or ALG10B or ALG8.
- (Glc)3 (GlcNAc)2 (Man)9 (PP-Dol)1 + [protein]-L-asparagine => (alpha-D-Glucosyl)3-(alpha-D-mannosyl)8-beta-D-mannosyl-diacetylchitobiosyl-L-asparagine (protein) + dolichyl-diphosphate + H+ in the endoplasmic reticulum. MAR07285 (EC 2.4.99.18), encoded by (RPN2 and DAD1 and STT3A and RPN1 and DDOST) or (TUSC3 and RPN2 and DAD1 and STT3B and RPN1 and DDOST).
- (alpha-D-Glucosyl)3-(alpha-D-mannosyl)8-beta-D-mannosyl-diacetylchitobiosyl-L-asparagine (protein) + H2O => (alpha-D-Glucosyl)2-(alpha-D-mannosyl)8-beta-D-mannosyl-diacetylchitobiosyl-L-asparagine (protein) + glucose in the endoplasmic reticulum. MAR07286 (EC 3.2.1.106), encoded by MOGS.
- (alpha-D-Glucosyl)2-(alpha-D-mannosyl)8-beta-D-mannosyl-diacetylchitobiosyl-L-asparagine (protein) + H2O => (alpha-D-Glucosyl)-(alpha-D-mannosyl)8-beta-D-mannosyl-diacetylchitobiosyl-L-asparagine (protein) + glucose in the endoplasmic reticulum. MAR07287 (EC 3.2.1.84), encoded by GANAB.
- (alpha-D-Glucosyl)-(alpha-D-mannosyl)8-beta-D-mannosyl-diacetylchitobiosyl-L-asparagine (protein) + H2O => glucosyl-(alpha-D-mannosyl)7-beta-D-mannosyl-diacetylchitobiosyl-L-asparagine, isoform C (protein) + mannose in the endoplasmic reticulum. MAR07288, no gene assigned. Closed in the default model.
- glucosyl-(alpha-D-mannosyl)7-beta-D-mannosyl-diacetylchitobiosyl-L-asparagine, isoform C (protein) + H2O => glucosyl-(alpha-D-mannosyl)6-beta-D-mannosyl-diacetylchitobiosyl-L-asparagine (protein) + mannose in the endoplasmic reticulum. MAR07291 (EC 3.2.1.113), encoded by MAN1A1 or MAN1C1 or MAN1B1 or MAN1A2. Closed in the default model.
- (alpha-D-Glucosyl)-(alpha-D-mannosyl)8-beta-D-mannosyl-diacetylchitobiosyl-L-asparagine (protein) + H2O => glucosyl-(alpha-D-mannosyl)7-beta-D-mannosyl-diacetylchitobiosyl-L-asparagine, isoform B (protein) + mannose in the endoplasmic reticulum. MAR07289 (EC 3.2.1.113), encoded by MAN1A1 or MAN1C1 or MAN1B1 or MAN1A2.
- glucosyl-(alpha-D-mannosyl)7-beta-D-mannosyl-diacetylchitobiosyl-L-asparagine, isoform B (protein) + H2O => glucosyl-(alpha-D-mannosyl)6-beta-D-mannosyl-diacetylchitobiosyl-L-asparagine (protein) + mannose in the endoplasmic reticulum. MAR07292, no gene assigned.
- (alpha-D-Glucosyl)-(alpha-D-mannosyl)8-beta-D-mannosyl-diacetylchitobiosyl-L-asparagine (protein) + H2O => (alpha-D-mannosyl)8-beta-D-mannosyl-diacetylchitobiosyl-L-asparagine (protein) + glucose in the endoplasmic reticulum. MAR07290, no gene assigned. Closed in the default model.
- (alpha-D-mannosyl)8-beta-D-mannosyl-diacetylchitobiosyl-L-asparagine (protein) + H2O => (alpha-D-mannosyl)7-beta-D-mannosyl-diacetylchitobiosyl-L-asparagine, isoform B (protein) + mannose in the endoplasmic reticulum. MAR07293 (EC 3.2.1.113), encoded by MAN1A1 or MAN1C1 or MAN1B1 or MAN1A2. Closed in the default model.
- dolichyl-diphosphate + H2O => dolichyl-phosphate + H+ + Pi in the endoplasmic reticulum. MAR08691, encoded by DOLPP1.
- dolichyl-D-glucosyl-phosphate + H2O => dolichyl-phosphate + glucose + H+ in the endoplasmic reticulum. MAR08692, no gene assigned. Closed in the default model.
- dolichyl-phosphate-D-mannose + G10595 => dolichyl-phosphate + G10596 + H+ in the endoplasmic reticulum. MAR07275 (EC 2.4.1.259), encoded by (DPM1 and DPM2 and DPM3) or ALG9.
- dolichyl-phosphate-D-mannose + G10596 => dolichyl-phosphate + G10597 + H+ in the endoplasmic reticulum. MAR07276 (EC 2.4.1.260), encoded by ALG12 or ALG3.
- dolichyl-phosphate-D-mannose + G10597 => dolichyl-phosphate + G00007 + H+ in the endoplasmic reticulum. MAR07277 (EC 2.4.1.261), encoded by ALG9.
- (alpha-D-Glucosyl)3-(alpha-D-mannosyl)8-beta-D-mannosyl-diacetylchitobiosyl-L-asparagine (protein) + 4 H2O => (alpha-D-mannosyl)7-beta-D-mannosyl-diacetylchitobiosyl-L-asparagine, isoform A (protein) + 3 glucose + mannose in the Golgi apparatus. MAR07301, no gene assigned. Closed in the default model.
- (alpha-D-mannosyl)7-beta-D-mannosyl-diacetylchitobiosyl-L-asparagine, isoform A (protein) + H2O => (alpha-D-mannosyl)6-beta-D-mannosyl-diacetylchitobiosyl-L-asparagine (protein) (A) + mannose in the Golgi apparatus. MAR07310 (EC 3.2.1.113), encoded by MAN1A1 or MAN1C1 or MAN1B1 or MAN1A2. Closed in the default model.
- (alpha-D-mannosyl)6-beta-D-mannosyl-diacetylchitobiosyl-L-asparagine (protein) (A) + H2O => (alpha-D-mannosyl)5-beta-D-mannosyl-diacetylchitobiosyl-L-asparagine (protein) (C) + mannose in the Golgi apparatus. MAR07315 (EC 3.2.1.113), encoded by MAN1A1 or MAN1C1 or MAN1B1 or MAN1A2. Closed in the default model.
- (alpha-D-mannosyl)5-beta-D-mannosyl-diacetylchitobiosyl-L-asparagine (protein) (C) + H2O => (alpha-D-mannosyl)4-beta-D-mannosyl-diacetylchitobiosyl-L-asparagine (protein) + mannose in the Golgi apparatus. MAR07320 (EC 3.2.1.113), encoded by MAN1A1 or MAN1C1 or MAN1B1 or MAN1A2. Closed in the default model.
- (alpha-D-mannosyl)4-beta-D-mannosyl-diacetylchitobiosyl-L-asparagine (protein) + UDP-N-acetylglucosamine => H+ + nm4masn + UDP in the Golgi apparatus. MAR07323 (EC 2.4.1.101), encoded by MGAT1.
- 2 H2O + nm4masn => 2 mannose + nm2masn in the Golgi apparatus. MAR07324 (EC 3.2.1.114), encoded by MAN2A1 or MAN2A2.
- nm2masn + UDP-N-acetylglucosamine => H+ + n2m2masn + UDP in the Golgi apparatus. MAR07325 (EC 2.4.1.143), encoded by MGAT2.
- n2m2masn + UDP-N-acetylglucosamine => H+ + n2m2nmasn + UDP in the Golgi apparatus. MAR07326 (EC 2.4.1.144), encoded by MGAT3. Closed in the default model.
- n2m2masn + UDP-N-acetylglucosamine => G00020 + H+ + UDP in the Golgi apparatus. MAR07327 (EC 2.4.1.145), encoded by MGAT4A or MGAT4B or MGAT4C.
- G00020 + UDP-N-acetylglucosamine => G00021 + H+ + UDP in the Golgi apparatus. MAR07328 (EC 2.4.1.155), encoded by MGAT5.
- G00021 + UDP-N-acetylglucosamine => G00022 + H+ + UDP in the Golgi apparatus. MAR07329 (EC 2.4.1.201), encoded by MGAT4C. PMID 10570912.
- GDP-L-fucose + n2m2masn => fn2m2masn + GDP + H+ in the Golgi apparatus. MAR07332 (EC 2.4.1.68), encoded by FUT8.
- fn2m2masn + 2 UDP-galactose => 2 H+ + l2fn2m2masn + 2 UDP in the Golgi apparatus. MAR07333 (EC 2.4.1.38), encoded by B4GALT1 or B4GALT2 or B4GALT5 or B4GALT3.
- 2 CMP-N-acetylneuraminate + l2fn2m2masn => 2 CMP + 2 H+ + PA6 in the Golgi apparatus. MAR07334 (EC 2.4.99.1), encoded by ST6GAL1 or ST6GAL2.
- n2m2masn + UDP-N-acetylglucosamine => H+ + n3m2masn + UDP in the Golgi apparatus. MAR08693 (EC 2.4.1.145), encoded by MGAT4A or MGAT4B or MGAT4C.
- n3m2masn + UDP-N-acetylglucosamine => H+ + n4m2masn + UDP in the Golgi apparatus. MAR08694 (EC 2.4.1.155), encoded by MGAT5.
- n4m2masn + UDP-N-acetylglucosamine => H+ + n5m2masn + UDP in the Golgi apparatus. MAR08695, no gene assigned.
- (alpha-D-mannosyl)7-beta-D-mannosyl-diacetylchitobiosyl-L-asparagine, isoform A (protein) + H2O => (alpha-D-mannosyl)6-beta-D-mannosyl-diacetylchitobiosyl-L-asparagine (protein) (C) + mannose in the Golgi apparatus. MAR07313 (EC 3.2.1.113), encoded by MAN1A1 or MAN1C1 or MAN1B1 or MAN1A2. Closed in the default model.
- (alpha-D-mannosyl)6-beta-D-mannosyl-diacetylchitobiosyl-L-asparagine (protein) (C) + H2O => (alpha-D-mannosyl)5-beta-D-mannosyl-diacetylchitobiosyl-L-asparagine (protein) (C) + mannose in the Golgi apparatus. MAR07319 (EC 3.2.1.113), encoded by MAN1A1 or MAN1C1 or MAN1B1 or MAN1A2. Closed in the default model.
- (alpha-D-Glucosyl)2-(alpha-D-mannosyl)8-beta-D-mannosyl-diacetylchitobiosyl-L-asparagine (protein) + 3 H2O => (alpha-D-mannosyl)7-beta-D-mannosyl-diacetylchitobiosyl-L-asparagine, isoform A (protein) + 2 glucose + mannose in the Golgi apparatus. MAR07302, no gene assigned. Closed in the default model.
- (alpha-D-Glucosyl)-(alpha-D-mannosyl)8-beta-D-mannosyl-diacetylchitobiosyl-L-asparagine (protein) + 2 H2O => (alpha-D-mannosyl)7-beta-D-mannosyl-diacetylchitobiosyl-L-asparagine, isoform A (protein) + glucose + mannose in the Golgi apparatus. MAR07303, no gene assigned. Closed in the default model.
- glucosyl-(alpha-D-mannosyl)7-beta-D-mannosyl-diacetylchitobiosyl-L-asparagine, isoform C (protein) + 2 H2O => (alpha-D-mannosyl)6-beta-D-mannosyl-diacetylchitobiosyl-L-asparagine (protein) (C) + glucose + mannose in the Golgi apparatus. MAR07304, no gene assigned. Closed in the default model.
- glucosyl-(alpha-D-mannosyl)7-beta-D-mannosyl-diacetylchitobiosyl-L-asparagine, isoform B (protein) + 2 H2O => (alpha-D-mannosyl)6-beta-D-mannosyl-diacetylchitobiosyl-L-asparagine (protein) (B2) + glucose + mannose in the Golgi apparatus. MAR07305, no gene assigned. Closed in the default model.
- (alpha-D-mannosyl)6-beta-D-mannosyl-diacetylchitobiosyl-L-asparagine (protein) (B2) + H2O => (alpha-D-mannosyl)5-beta-D-mannosyl-diacetylchitobiosyl-L-asparagine (protein) (B1) + mannose in the Golgi apparatus. MAR07317 (EC 3.2.1.113), encoded by MAN1A1 or MAN1C1 or MAN1B1 or MAN1A2. Closed in the default model.
- (alpha-D-mannosyl)5-beta-D-mannosyl-diacetylchitobiosyl-L-asparagine (protein) (B1) + H2O => (alpha-D-mannosyl)4-beta-D-mannosyl-diacetylchitobiosyl-L-asparagine (protein) + mannose in the Golgi apparatus. MAR07321 (EC 3.2.1.113), encoded by MAN1A1 or MAN1C1 or MAN1B1 or MAN1A2.
- (alpha-D-mannosyl)6-beta-D-mannosyl-diacetylchitobiosyl-L-asparagine (protein) (B2) + H2O => (alpha-D-mannosyl)5-beta-D-mannosyl-diacetylchitobiosyl-L-asparagine (protein) (B2) + mannose in the Golgi apparatus. MAR07318 (EC 3.2.1.113), encoded by MAN1A1 or MAN1C1 or MAN1B1 or MAN1A2. Closed in the default model.
- (alpha-D-mannosyl)5-beta-D-mannosyl-diacetylchitobiosyl-L-asparagine (protein) (B2) + H2O => (alpha-D-mannosyl)4-beta-D-mannosyl-diacetylchitobiosyl-L-asparagine (protein) + mannose in the Golgi apparatus. MAR07322 (EC 3.2.1.113), encoded by MAN1A1 or MAN1C1 or MAN1B1 or MAN1A2. Closed in the default model.
- glucosyl-(alpha-D-mannosyl)6-beta-D-mannosyl-diacetylchitobiosyl-L-asparagine (protein) + 2 H2O => (alpha-D-mannosyl)5-beta-D-mannosyl-diacetylchitobiosyl-L-asparagine (protein) (B1) + glucose + mannose in the Golgi apparatus. MAR07306, no gene assigned.
- (alpha-D-mannosyl)8-beta-D-mannosyl-diacetylchitobiosyl-L-asparagine (protein) + H2O => (alpha-D-mannosyl)7-beta-D-mannosyl-diacetylchitobiosyl-L-asparagine, isoform A (protein) + mannose in the Golgi apparatus. MAR07308 (EC 3.2.1.113), encoded by MAN1A1 or MAN1C1 or MAN1B1 or MAN1A2. Closed in the default model.
- (alpha-D-mannosyl)8-beta-D-mannosyl-diacetylchitobiosyl-L-asparagine (protein) + H2O => (alpha-D-mannosyl)7-beta-D-mannosyl-diacetylchitobiosyl-L-asparagine, isoform C (protein) + mannose in the Golgi apparatus. MAR07309 (EC 3.2.1.113), encoded by MAN1A1 or MAN1C1 or MAN1B1 or MAN1A2. Closed in the default model.
- (alpha-D-mannosyl)7-beta-D-mannosyl-diacetylchitobiosyl-L-asparagine, isoform C (protein) + H2O => (alpha-D-mannosyl)6-beta-D-mannosyl-diacetylchitobiosyl-L-asparagine (protein) (C) + mannose in the Golgi apparatus. MAR07314 (EC 3.2.1.113), encoded by MAN1A1 or MAN1C1 or MAN1B1 or MAN1A2. Closed in the default model.
- (alpha-D-mannosyl)7-beta-D-mannosyl-diacetylchitobiosyl-L-asparagine, isoform B (protein) + H2O => (alpha-D-mannosyl)6-beta-D-mannosyl-diacetylchitobiosyl-L-asparagine (protein) (B1) + mannose in the Golgi apparatus. MAR07311 (EC 3.2.1.113), encoded by MAN1A1 or MAN1C1 or MAN1B1 or MAN1A2. Closed in the default model.
- (alpha-D-mannosyl)6-beta-D-mannosyl-diacetylchitobiosyl-L-asparagine (protein) (B1) + H2O => (alpha-D-mannosyl)5-beta-D-mannosyl-diacetylchitobiosyl-L-asparagine (protein) (B1) + mannose in the Golgi apparatus. MAR07316 (EC 3.2.1.113), encoded by MAN1A1 or MAN1C1 or MAN1B1 or MAN1A2. Closed in the default model.
- (alpha-D-mannosyl)7-beta-D-mannosyl-diacetylchitobiosyl-L-asparagine, isoform B (protein) + H2O => (alpha-D-mannosyl)6-beta-D-mannosyl-diacetylchitobiosyl-L-asparagine (protein) (B2) + mannose in the Golgi apparatus. MAR07312 (EC 3.2.1.113), encoded by MAN1A1 or MAN1C1 or MAN1B1 or MAN1A2. Closed in the default model.
- H2O + PA6 => 6-deoxy-L-galactose + de-Fuc form of PA6 in the extracellular. MAR07580 (EC 3.2.1.51), encoded by FUCA2 or FUCA1.
- H2O + PA6 => 6-deoxy-L-galactose + de-Fuc form of PA6 in the lysosome. MAR07582 (EC 3.2.1.51), encoded by FUCA2 or FUCA1. Closed in the default model.
- de-Fuc form of PA6 + H2O => [protein]-L-asparagine + de-Fuc form of PA6 (wo peptide linkage) in the lysosome. MAR07574 (EC 3.5.1.26), encoded by AGA.
- de-Fuc form of PA6 (wo peptide linkage) + H2O => de-Fuc, GlcNAc removed PA6 (wo peptide linkage) + N-acetylglucosamine in the lysosome. MAR07575 (EC 3.2.1.96), encoded by ENGASE.
- de-Fuc, GlcNAc removed PA6 (wo peptide linkage) + 2 H2O => l2n2m2mn + 2 N-acetylneuraminate in the lysosome. MAR07576 (EC 3.4.16.5, 3.2.1.18, 3.2.1.23), encoded by CTSA or NEU2 or NEU3 or GLB1 or NEU4 or NEU1.
- 2 H2O + l2n2m2mn => 2 galactose + n2m2mn in the lysosome. MAR07577 (EC 3.1.6.4, 3.2.1.18, 3.2.1.23, 3.4.16.5), encoded by CTSA and GALNS and GLB1 and NEU1.
- 2 H2O + n2m2mn => (alpha-D-mannosyl)2-beta-D-mannosyl-N-acetylglucosamine + 2 N-acetylglucosamine in the lysosome. MAR07578 (EC 3.2.1.52), encoded by HEXB or HEXD or HEXA.
- (alpha-D-mannosyl)2-beta-D-mannosyl-N-acetylglucosamine + 2 H2O => beta-1,4-mannose-N-acetylglucosamine + 2 mannose in the lysosome. MAR07428 (EC 3.2.1.24), encoded by MAN2B2 or MAN2B1 or MAN2C1.
- beta-1,4-mannose-N-acetylglucosamine + H2O => mannose + N-acetylglucosamine in the lysosome. MAR07429 (EC 3.2.1.25), encoded by MANBA.
- H2O + n2m2nmasn => [protein]-L-asparagine + n2m2nm in the lysosome. MAR07585 (EC 3.5.1.26), encoded by AGA.
- H2O + n2m2nm => n2m2nmn + N-acetylglucosamine in the lysosome. MAR07586, encoded by ENGASE.
- 3 H2O + n2m2nmn => (alpha-D-mannosyl)2-beta-D-mannosyl-N-acetylglucosamine + 3 N-acetylglucosamine in the lysosome. MAR07587 (EC 3.2.1.52), encoded by HEXB or HEXD or HEXA.
- PPi + trans,trans,cis-geranyl-geranyl-pp <=> dimethylallyl-PP + farnesyl-PP in the cytosol. MAR01532 (EC 2.5.1.10), encoded by GGPS1 or FDPS. PMID 9741684, 9054372.
- farnesyl-PP + isopentenyl-pPP => PPi + trans,trans,cis-geranyl-geranyl-pp in the cytosol. Farnesyltranstransferase (Trans, Trans, Cis-Geranylgeranyl Diphosphate-Generating) (EC 6.3.2.17), no gene assigned. Closed in the default model.
- 16 isopentenyl-pPP + trans,trans,cis-geranyl-geranyl-pp => dehydrodolichol-diphosphate + 16 PPi in the cytosol. MAR07254 (EC 2.5.1.87), encoded by DHDDS.
- dehydrodolichol-diphosphate + H2O => dehydrodolichol-phosphate + H+ + Pi in the cytosol. MAR07258, no gene assigned.
- dehydrodolichol-phosphate + H2O => dehydrodolichol + Pi in the cytosol. MAR07259, no gene assigned.
- dehydrodolichol + H+ + NADPH => dolichol + NADP+ in the cytosol. MAR07260, no gene assigned.

Genes: GGPS1, FDPS, DHDDS, ALG10, DOLK, DPAGT1, ALG13, ALG14, ALG1, ALG2, ALG11, DPM1, DPM2, DPM3, ALG12, ALG3, ALG9, ALG5, ALG6, ALG8, ALG10B, RPN2, DAD1, STT3A, RPN1, DDOST, TUSC3, STT3B, MOGS, GANAB, MAN1A1, MAN1C1, MAN1B1, MAN1A2, MGAT1, MAN2A1, MAN2A2, MGAT2, MGAT3, MGAT4A, MGAT4B, MGAT4C, MGAT5, FUT8, B4GALT1, B4GALT2, B4GALT5, B4GALT3, ST6GAL1, ST6GAL2, MAN2B2, MAN2B1, MAN2C1, MANBA, AGA, ENGASE, CTSA, NEU2, NEU3, GLB1, NEU4, NEU1, GALNS, HEXB, HEXD, HEXA, FUCA2, FUCA1, DOLPP1